Nucleotide salvage pathway in Escherichia coli O08
Subsystem of AGORA2 Escherichia coli O08, a genome-scale metabolic model of Escherichia coli O08, version 2.01. It holds 4 reactions and 6 genes.

reaction | equation | compartment | EC | gene rule | PMID
ADPT: Adenine Phosphoribosyltransferase | Adenine + 5-Phospho-alpha-D-ribose 1-diphosphate → AMP + Diphosphate | cytosol | 2.4.2.7, 2.4.2.8 | WP_000127356.1 or C202_RS21795 | -
GUAPRT: Guanine Phosphoribosyltransferase | Guanine + 5-Phospho-alpha-D-ribose 1-diphosphate → GMP + Diphosphate | cytosol | 2.4.2.22, 2.4.2.7, 2.4.2.8 | C202_RS23370 or C202_RS22735 | -
HXPRT: Hypoxanthine Phosphoribosyltransferase (Hypoxanthine) | Hypoxanthine + 5-Phospho-alpha-D-ribose 1-diphosphate → IMP + Diphosphate | cytosol | 2.4.2.8 | C202_RS23370 | -
UPPRT: uracil phosphoribosyltransferase | 5-Phospho-alpha-D-ribose 1-diphosphate + uracil → Diphosphate + UMP | cytosol | 2.4.2.9 | (C202_RS12150 or WP_001295473.1) and unknown gene | -

Genes: WP_000127356.1, C202_RS21795, C202_RS23370, C202_RS22735, C202_RS12150, WP_001295473.1